AGORA2 Enterococcus faecium E6045: genome-scale metabolic model of Enterococcus faecium E6045 (version 2.01)
AGORA2 reconstructs the metabolism of human-associated microbes: drafts from KBase/ModelSEED refined with the DEMETER pipeline (Heinken et al. 2023, PMID 36658342).

The model has 1905 reactions, 1602 metabolites and 777 genes. Metabolites by compartment: cytosol 1128, extracellular space 474.

Subsystems (reactions, genes):
- Exchange/demand reaction: 487, 117
- Transport, extracellular: 486, 193
- Drug metabolism: 174, 3
- Glycerophospholipid metabolism: 112, 21
- Fatty acid synthesis: 101, 6
- Cell wall biosynthesis: 57, 25
- Nucleotide interconversion: 57, 31
- Glycolysis/gluconeogenesis: 29, 42
- Pentose phosphate pathway: 24, 24
- Pyrimidine synthesis: 22, 16
- Ubiquinone and other terpenoid-quinone biosynthesis: 19, 2
- Pyruvate metabolism: 19, 22
- Peptide metabolism: 18, 3
- Aminosugar metabolism: 13, 13
- Arginine and proline metabolism: 12, 13
- Terpenoid backbone biosynthesis: 12, 4
- Fructose and mannose metabolism: 12, 11
- Pentose and glucuronate interconversions: 11, 15
- CoA synthesis: 11, 11
- Purine synthesis: 11, 12
- Methionine and cysteine metabolism: 11, 16
- Phenylalanine metabolism: 11, 14
- Folate metabolism: 11, 15
- Galactose metabolism: 10, 15
- NAD metabolism: 10, 8
- Starch and sucrose metabolism: 9, 11
- Glycine, serine, alanine, and threonine metabolism: 8, 8
- Citric acid cycle: 8, 9
- Lysine metabolism: 7, 7
- Purine catabolism: 7, 6
- Valine, leucine, and isoleucine metabolism: 7, 4
- Plant polysaccharide degradation: 7, 3
- Pyrimidine catabolism: 7, 6
- Vitamin B12 metabolism: 6, 0
- Alanine and aspartate metabolism: 6, 8
- Reactions with no subsystem: 6, 6
- Tyrosine metabolism: 5, 9
- Glutamate metabolism: 5, 5
- Squalene and cholesterol synthesis: 5, 5
- Thiamine metabolism: 5, 6
- Propanoate metabolism: 4, 4
- Nucleotide salvage pathway: 4, 4
- Glutathione metabolism: 4, 5
- Cholesterol metabolism: 4, 4
- Vitamin B6 metabolism: 4, 5
- Vitamin B2 metabolism: 4, 6
- Bile acid metabolism: 4, 2
- Glyoxylate and dicarboxylate metabolism: 3, 2
- Inositol phosphate metabolism: 3, 1
- ROS detoxification: 3, 3
- Benzoate degradation: 2, 2
- Butanoate metabolism: 2, 1
- Fatty acid oxidation: 2, 4
- Nucleotide sugar metabolism: 2, 2
- Urea cycle: 2, 1
- Others: 2, 5
- Methane metabolism: 1, 1
- Phosphonate and phosphinate metabolism: 1, 1
- Ascorbate and aldarate metabolism: 1, 1
- Beta-alanine metabolism: 1, 1
- Biotin metabolism: 1, 3
- Heme synthesis: 1, 1
- Heparan sulfate degradation: 1, 2
- tRNA Charging: 1, 1
- Miscellaneous: 1, 0
- Histidine metabolism: 1, 1
- Selenoamino acid metabolism: 1, 2
- Biosynthesis of siderophore group nonribosomal peptides: 1, 2
- Aminophosphonate metabolism: 1, 1
- Oxidative phosphorylation: 1, 1
- Lipoate metabolism: 1, 1
- Lipopolysaccharide biosynthesis: 1, 1
- Sulfur metabolism: 1, 2
- Unassigned: 1, 3